Diacylglycerol O-acyltransferase 1 (gene DGAT1, UniProt O75907, HMDBP00243, locus 8q24.3); also called ACAT-related gene product 1, Diglyceride acyltransferase, Acyl-CoA retinol O-fatty-acyltransferase, ARAT, Retinol O-fatty-acyltransferase (part 84 of 114)

Organism: Homo sapiens

Pathways
De Novo Triacylglycerol Biosynthesis TG(i-24:0/12:0/i-20:0) (SMP42505); De Novo Triacylglycerol Biosynthesis TG(i-24:0/12:0/i-21:0) (SMP42506); De Novo Triacylglycerol Biosynthesis TG(i-24:0/12:0/i-22:0) (SMP42507); De Novo Triacylglycerol Biosynthesis TG(i-24:0/13:0/10:0) (SMP42508); De Novo Triacylglycerol Biosynthesis TG(i-24:0/13:0/12:0) (SMP42509); De Novo Triacylglycerol Biosynthesis TG(i-24:0/13:0/13:0) (SMP42510); De Novo Triacylglycerol Biosynthesis TG(i-24:0/13:0/14:0) (SMP42511); De Novo Triacylglycerol Biosynthesis TG(i-24:0/13:0/15:0) (SMP42512); De Novo Triacylglycerol Biosynthesis TG(i-24:0/13:0/16:0) (SMP42513); De Novo Triacylglycerol Biosynthesis TG(i-24:0/13:0/17:0) (SMP42514); De Novo Triacylglycerol Biosynthesis TG(i-24:0/13:0/18:0) (SMP42515); De Novo Triacylglycerol Biosynthesis TG(i-24:0/13:0/19:0) (SMP42516); De Novo Triacylglycerol Biosynthesis TG(i-24:0/13:0/20:0) (SMP42517); De Novo Triacylglycerol Biosynthesis TG(i-24:0/13:0/21:0) (SMP42518); De Novo Triacylglycerol Biosynthesis TG(i-24:0/13:0/22:0) (SMP42519); De Novo Triacylglycerol Biosynthesis TG(i-24:0/13:0/8:0) (SMP42520); De Novo Triacylglycerol Biosynthesis TG(i-24:0/13:0/a-13:0) (SMP42521); De Novo Triacylglycerol Biosynthesis TG(i-24:0/13:0/a-15:0) (SMP42522); De Novo Triacylglycerol Biosynthesis TG(i-24:0/13:0/a-17:0) (SMP42523); De Novo Triacylglycerol Biosynthesis TG(i-24:0/13:0/a-21:0) (SMP42524); De Novo Triacylglycerol Biosynthesis TG(i-24:0/13:0/a-25:0) (SMP42525); De Novo Triacylglycerol Biosynthesis TG(i-24:0/13:0/i-12:0) (SMP42526); De Novo Triacylglycerol Biosynthesis TG(i-24:0/13:0/i-13:0) (SMP42527); De Novo Triacylglycerol Biosynthesis TG(i-24:0/13:0/i-14:0) (SMP42528); De Novo Triacylglycerol Biosynthesis TG(i-24:0/13:0/i-15:0) (SMP42529); De Novo Triacylglycerol Biosynthesis TG(i-24:0/13:0/i-16:0) (SMP42530); De Novo Triacylglycerol Biosynthesis TG(i-24:0/13:0/i-17:0) (SMP42531); De Novo Triacylglycerol Biosynthesis TG(i-24:0/13:0/i-18:0) (SMP42532); De Novo Triacylglycerol Biosynthesis TG(i-24:0/13:0/i-19:0) (SMP42533); De Novo Triacylglycerol Biosynthesis TG(i-24:0/13:0/i-20:0) (SMP42534); De Novo Triacylglycerol Biosynthesis TG(i-24:0/13:0/i-21:0) (SMP42535); De Novo Triacylglycerol Biosynthesis TG(i-24:0/13:0/i-22:0) (SMP42536); De Novo Triacylglycerol Biosynthesis TG(i-24:0/14:0/10:0) (SMP42537); De Novo Triacylglycerol Biosynthesis TG(i-24:0/14:0/12:0) (SMP42538); De Novo Triacylglycerol Biosynthesis TG(i-24:0/14:0/13:0) (SMP42539); De Novo Triacylglycerol Biosynthesis TG(i-24:0/14:0/14:0) (SMP42540); De Novo Triacylglycerol Biosynthesis TG(i-24:0/14:0/15:0) (SMP42541); De Novo Triacylglycerol Biosynthesis TG(i-24:0/14:0/16:0) (SMP42542); De Novo Triacylglycerol Biosynthesis TG(i-24:0/14:0/17:0) (SMP42543); De Novo Triacylglycerol Biosynthesis TG(i-24:0/14:0/18:0) (SMP42544); De Novo Triacylglycerol Biosynthesis TG(i-24:0/14:0/19:0) (SMP42545); De Novo Triacylglycerol Biosynthesis TG(i-24:0/14:0/20:0) (SMP42546); De Novo Triacylglycerol Biosynthesis TG(i-24:0/14:0/21:0) (SMP42547); De Novo Triacylglycerol Biosynthesis TG(i-24:0/14:0/22:0) (SMP42548); De Novo Triacylglycerol Biosynthesis TG(i-24:0/14:0/8:0) (SMP42549); De Novo Triacylglycerol Biosynthesis TG(i-24:0/14:0/a-13:0) (SMP42550); De Novo Triacylglycerol Biosynthesis TG(i-24:0/14:0/a-15:0) (SMP42551); De Novo Triacylglycerol Biosynthesis TG(i-24:0/14:0/a-17:0) (SMP42552); De Novo Triacylglycerol Biosynthesis TG(i-24:0/14:0/a-21:0) (SMP42553); De Novo Triacylglycerol Biosynthesis TG(i-24:0/14:0/a-25:0) (SMP42554); De Novo Triacylglycerol Biosynthesis TG(i-24:0/14:0/i-12:0) (SMP42555); De Novo Triacylglycerol Biosynthesis TG(i-24:0/14:0/i-13:0) (SMP42556); De Novo Triacylglycerol Biosynthesis TG(i-24:0/14:0/i-14:0) (SMP42557); De Novo Triacylglycerol Biosynthesis TG(i-24:0/14:0/i-15:0) (SMP42558); De Novo Triacylglycerol Biosynthesis TG(i-24:0/14:0/i-16:0) (SMP42559); De Novo Triacylglycerol Biosynthesis TG(i-24:0/14:0/i-17:0) (SMP42560); De Novo Triacylglycerol Biosynthesis TG(i-24:0/14:0/i-18:0) (SMP42561); De Novo Triacylglycerol Biosynthesis TG(i-24:0/14:0/i-19:0) (SMP42562); De Novo Triacylglycerol Biosynthesis TG(i-24:0/14:0/i-20:0) (SMP42563); De Novo Triacylglycerol Biosynthesis TG(i-24:0/14:0/i-21:0) (SMP42564); De Novo Triacylglycerol Biosynthesis TG(i-24:0/14:0/i-22:0) (SMP42565); De Novo Triacylglycerol Biosynthesis TG(i-24:0/15:0/10:0) (SMP42566); De Novo Triacylglycerol Biosynthesis TG(i-24:0/15:0/12:0) (SMP42567); De Novo Triacylglycerol Biosynthesis TG(i-24:0/15:0/13:0) (SMP42568); De Novo Triacylglycerol Biosynthesis TG(i-24:0/15:0/14:0) (SMP42569); De Novo Triacylglycerol Biosynthesis TG(i-24:0/15:0/15:0) (SMP42570); De Novo Triacylglycerol Biosynthesis TG(i-24:0/15:0/16:0) (SMP42571); De Novo Triacylglycerol Biosynthesis TG(i-24:0/15:0/17:0) (SMP42572); De Novo Triacylglycerol Biosynthesis TG(i-24:0/15:0/18:0) (SMP42573); De Novo Triacylglycerol Biosynthesis TG(i-24:0/15:0/19:0) (SMP42574); De Novo Triacylglycerol Biosynthesis TG(i-24:0/15:0/20:0) (SMP42575); De Novo Triacylglycerol Biosynthesis TG(i-24:0/15:0/21:0) (SMP42576); De Novo Triacylglycerol Biosynthesis TG(i-24:0/15:0/22:0) (SMP42577); De Novo Triacylglycerol Biosynthesis TG(i-24:0/15:0/8:0) (SMP42578); De Novo Triacylglycerol Biosynthesis TG(i-24:0/15:0/a-13:0) (SMP42579); De Novo Triacylglycerol Biosynthesis TG(i-24:0/15:0/a-15:0) (SMP42580); De Novo Triacylglycerol Biosynthesis TG(i-24:0/15:0/a-17:0) (SMP42581); De Novo Triacylglycerol Biosynthesis TG(i-24:0/15:0/a-21:0) (SMP42582); De Novo Triacylglycerol Biosynthesis TG(i-24:0/15:0/a-25:0) (SMP42583); De Novo Triacylglycerol Biosynthesis TG(i-24:0/15:0/i-12:0) (SMP42584); De Novo Triacylglycerol Biosynthesis TG(i-24:0/15:0/i-13:0) (SMP42585); De Novo Triacylglycerol Biosynthesis TG(i-24:0/15:0/i-14:0) (SMP42586); De Novo Triacylglycerol Biosynthesis TG(i-24:0/15:0/i-15:0) (SMP42587); De Novo Triacylglycerol Biosynthesis TG(i-24:0/15:0/i-16:0) (SMP42588); De Novo Triacylglycerol Biosynthesis TG(i-24:0/15:0/i-17:0) (SMP42589); De Novo Triacylglycerol Biosynthesis TG(i-24:0/15:0/i-18:0) (SMP42590); De Novo Triacylglycerol Biosynthesis TG(i-24:0/15:0/i-19:0) (SMP42591); De Novo Triacylglycerol Biosynthesis TG(i-24:0/15:0/i-20:0) (SMP42592); De Novo Triacylglycerol Biosynthesis TG(i-24:0/15:0/i-21:0) (SMP42593); De Novo Triacylglycerol Biosynthesis TG(i-24:0/15:0/i-22:0) (SMP42594); De Novo Triacylglycerol Biosynthesis TG(i-24:0/16:0/10:0) (SMP42595); De Novo Triacylglycerol Biosynthesis TG(i-24:0/16:0/12:0) (SMP42596); De Novo Triacylglycerol Biosynthesis TG(i-24:0/16:0/13:0) (SMP42597); De Novo Triacylglycerol Biosynthesis TG(i-24:0/16:0/14:0) (SMP42598); De Novo Triacylglycerol Biosynthesis TG(i-24:0/16:0/15:0) (SMP42599); De Novo Triacylglycerol Biosynthesis TG(i-24:0/16:0/16:0) (SMP42600); De Novo Triacylglycerol Biosynthesis TG(i-24:0/16:0/17:0) (SMP42601); De Novo Triacylglycerol Biosynthesis TG(i-24:0/16:0/18:0) (SMP42602); De Novo Triacylglycerol Biosynthesis TG(i-24:0/16:0/19:0) (SMP42603); De Novo Triacylglycerol Biosynthesis TG(i-24:0/16:0/20:0) (SMP42604); De Novo Triacylglycerol Biosynthesis TG(i-24:0/16:0/21:0) (SMP42605); De Novo Triacylglycerol Biosynthesis TG(i-24:0/16:0/22:0) (SMP42606); De Novo Triacylglycerol Biosynthesis TG(i-24:0/16:0/8:0) (SMP42607); De Novo Triacylglycerol Biosynthesis TG(i-24:0/16:0/a-13:0) (SMP42608); De Novo Triacylglycerol Biosynthesis TG(i-24:0/16:0/a-15:0) (SMP42609); De Novo Triacylglycerol Biosynthesis TG(i-24:0/16:0/a-17:0) (SMP42610); De Novo Triacylglycerol Biosynthesis TG(i-24:0/16:0/a-21:0) (SMP42611); De Novo Triacylglycerol Biosynthesis TG(i-24:0/16:0/a-25:0) (SMP42612); De Novo Triacylglycerol Biosynthesis TG(i-24:0/16:0/i-12:0) (SMP42613); De Novo Triacylglycerol Biosynthesis TG(i-24:0/16:0/i-13:0) (SMP42614); De Novo Triacylglycerol Biosynthesis TG(i-24:0/16:0/i-14:0) (SMP42615); De Novo Triacylglycerol Biosynthesis TG(i-24:0/16:0/i-15:0) (SMP42616); De Novo Triacylglycerol Biosynthesis TG(i-24:0/16:0/i-16:0) (SMP42617); De Novo Triacylglycerol Biosynthesis TG(i-24:0/16:0/i-17:0) (SMP42618); De Novo Triacylglycerol Biosynthesis TG(i-24:0/16:0/i-18:0) (SMP42619); De Novo Triacylglycerol Biosynthesis TG(i-24:0/16:0/i-19:0) (SMP42620); De Novo Triacylglycerol Biosynthesis TG(i-24:0/16:0/i-20:0) (SMP42621); De Novo Triacylglycerol Biosynthesis TG(i-24:0/16:0/i-21:0) (SMP42622); De Novo Triacylglycerol Biosynthesis TG(i-24:0/16:0/i-22:0) (SMP42623); De Novo Triacylglycerol Biosynthesis TG(i-24:0/17:0/10:0) (SMP42624); De Novo Triacylglycerol Biosynthesis TG(i-24:0/17:0/12:0) (SMP42625); De Novo Triacylglycerol Biosynthesis TG(i-24:0/17:0/13:0) (SMP42626); De Novo Triacylglycerol Biosynthesis TG(i-24:0/17:0/14:0) (SMP42627); De Novo Triacylglycerol Biosynthesis TG(i-24:0/17:0/15:0) (SMP42628); De Novo Triacylglycerol Biosynthesis TG(i-24:0/17:0/16:0) (SMP42629); De Novo Triacylglycerol Biosynthesis TG(i-24:0/17:0/17:0) (SMP42630); De Novo Triacylglycerol Biosynthesis TG(i-24:0/17:0/18:0) (SMP42631); De Novo Triacylglycerol Biosynthesis TG(i-24:0/17:0/19:0) (SMP42632); De Novo Triacylglycerol Biosynthesis TG(i-24:0/17:0/20:0) (SMP42633); De Novo Triacylglycerol Biosynthesis TG(i-24:0/17:0/21:0) (SMP42634); De Novo Triacylglycerol Biosynthesis TG(i-24:0/17:0/22:0) (SMP42635); De Novo Triacylglycerol Biosynthesis TG(i-24:0/17:0/8:0) (SMP42636); De Novo Triacylglycerol Biosynthesis TG(i-24:0/17:0/a-13:0) (SMP42637); De Novo Triacylglycerol Biosynthesis TG(i-24:0/17:0/a-15:0) (SMP42638); De Novo Triacylglycerol Biosynthesis TG(i-24:0/17:0/a-17:0) (SMP42639); De Novo Triacylglycerol Biosynthesis TG(i-24:0/17:0/a-21:0) (SMP42640); De Novo Triacylglycerol Biosynthesis TG(i-24:0/17:0/a-25:0) (SMP42641); De Novo Triacylglycerol Biosynthesis TG(i-24:0/17:0/i-12:0) (SMP42642); De Novo Triacylglycerol Biosynthesis TG(i-24:0/17:0/i-13:0) (SMP42643); De Novo Triacylglycerol Biosynthesis TG(i-24:0/17:0/i-14:0) (SMP42644); De Novo Triacylglycerol Biosynthesis TG(i-24:0/17:0/i-15:0) (SMP42645); De Novo Triacylglycerol Biosynthesis TG(i-24:0/17:0/i-16:0) (SMP42646); De Novo Triacylglycerol Biosynthesis TG(i-24:0/17:0/i-17:0) (SMP42647); De Novo Triacylglycerol Biosynthesis TG(i-24:0/17:0/i-18:0) (SMP42648); De Novo Triacylglycerol Biosynthesis TG(i-24:0/17:0/i-19:0) (SMP42649); De Novo Triacylglycerol Biosynthesis TG(i-24:0/17:0/i-20:0) (SMP42650); De Novo Triacylglycerol Biosynthesis TG(i-24:0/17:0/i-21:0) (SMP42651); De Novo Triacylglycerol Biosynthesis TG(i-24:0/17:0/i-22:0) (SMP42652); De Novo Triacylglycerol Biosynthesis TG(i-24:0/18:0/10:0) (SMP42653); De Novo Triacylglycerol Biosynthesis TG(i-24:0/18:0/12:0) (SMP42654); De Novo Triacylglycerol Biosynthesis TG(i-24:0/18:0/13:0) (SMP42655); De Novo Triacylglycerol Biosynthesis TG(i-24:0/18:0/14:0) (SMP42656); De Novo Triacylglycerol Biosynthesis TG(i-24:0/18:0/15:0) (SMP42657); De Novo Triacylglycerol Biosynthesis TG(i-24:0/18:0/16:0) (SMP42658); De Novo Triacylglycerol Biosynthesis TG(i-24:0/18:0/17:0) (SMP42659); De Novo Triacylglycerol Biosynthesis TG(i-24:0/18:0/18:0) (SMP42660); De Novo Triacylglycerol Biosynthesis TG(i-24:0/18:0/19:0) (SMP42661); De Novo Triacylglycerol Biosynthesis TG(i-24:0/18:0/20:0) (SMP42662); De Novo Triacylglycerol Biosynthesis TG(i-24:0/18:0/21:0) (SMP42663); De Novo Triacylglycerol Biosynthesis TG(i-24:0/18:0/22:0) (SMP42664); De Novo Triacylglycerol Biosynthesis TG(i-24:0/18:0/8:0) (SMP42665); De Novo Triacylglycerol Biosynthesis TG(i-24:0/18:0/a-13:0) (SMP42666); De Novo Triacylglycerol Biosynthesis TG(i-24:0/18:0/a-15:0) (SMP42667); De Novo Triacylglycerol Biosynthesis TG(i-24:0/18:0/a-17:0) (SMP42668); De Novo Triacylglycerol Biosynthesis TG(i-24:0/18:0/a-21:0) (SMP42669); De Novo Triacylglycerol Biosynthesis TG(i-24:0/18:0/a-25:0) (SMP42670); De Novo Triacylglycerol Biosynthesis TG(i-24:0/18:0/i-12:0) (SMP42671); De Novo Triacylglycerol Biosynthesis TG(i-24:0/18:0/i-13:0) (SMP42672); De Novo Triacylglycerol Biosynthesis TG(i-24:0/18:0/i-14:0) (SMP42673); De Novo Triacylglycerol Biosynthesis TG(i-24:0/18:0/i-15:0) (SMP42674); De Novo Triacylglycerol Biosynthesis TG(i-24:0/18:0/i-16:0) (SMP42675); De Novo Triacylglycerol Biosynthesis TG(i-24:0/18:0/i-17:0) (SMP42676); De Novo Triacylglycerol Biosynthesis TG(i-24:0/18:0/i-18:0) (SMP42677); De Novo Triacylglycerol Biosynthesis TG(i-24:0/18:0/i-19:0) (SMP42678); De Novo Triacylglycerol Biosynthesis TG(i-24:0/18:0/i-20:0) (SMP42679); De Novo Triacylglycerol Biosynthesis TG(i-24:0/18:0/i-21:0) (SMP42680); De Novo Triacylglycerol Biosynthesis TG(i-24:0/18:0/i-22:0) (SMP42681); De Novo Triacylglycerol Biosynthesis TG(i-24:0/19:0/10:0) (SMP42682); De Novo Triacylglycerol Biosynthesis TG(i-24:0/19:0/12:0) (SMP42683); De Novo Triacylglycerol Biosynthesis TG(i-24:0/19:0/13:0) (SMP42684); De Novo Triacylglycerol Biosynthesis TG(i-24:0/19:0/14:0) (SMP42685); De Novo Triacylglycerol Biosynthesis TG(i-24:0/19:0/15:0) (SMP42686); De Novo Triacylglycerol Biosynthesis TG(i-24:0/19:0/16:0) (SMP42687); De Novo Triacylglycerol Biosynthesis TG(i-24:0/19:0/17:0) (SMP42688); De Novo Triacylglycerol Biosynthesis TG(i-24:0/19:0/18:0) (SMP42689); De Novo Triacylglycerol Biosynthesis TG(i-24:0/19:0/19:0) (SMP42690); De Novo Triacylglycerol Biosynthesis TG(i-24:0/19:0/20:0) (SMP42691); De Novo Triacylglycerol Biosynthesis TG(i-24:0/19:0/21:0) (SMP42692); De Novo Triacylglycerol Biosynthesis TG(i-24:0/19:0/22:0) (SMP42693); De Novo Triacylglycerol Biosynthesis TG(i-24:0/19:0/8:0) (SMP42694); De Novo Triacylglycerol Biosynthesis TG(i-24:0/19:0/a-13:0) (SMP42695); De Novo Triacylglycerol Biosynthesis TG(i-24:0/19:0/a-15:0) (SMP42696); De Novo Triacylglycerol Biosynthesis TG(i-24:0/19:0/a-17:0) (SMP42697); De Novo Triacylglycerol Biosynthesis TG(i-24:0/19:0/a-21:0) (SMP42698); De Novo Triacylglycerol Biosynthesis TG(i-24:0/19:0/a-25:0) (SMP42699); De Novo Triacylglycerol Biosynthesis TG(i-24:0/19:0/i-12:0) (SMP42700); De Novo Triacylglycerol Biosynthesis TG(i-24:0/19:0/i-13:0) (SMP42701); De Novo Triacylglycerol Biosynthesis TG(i-24:0/19:0/i-14:0) (SMP42702); De Novo Triacylglycerol Biosynthesis TG(i-24:0/19:0/i-15:0) (SMP42703); De Novo Triacylglycerol Biosynthesis TG(i-24:0/19:0/i-16:0) (SMP42704); De Novo Triacylglycerol Biosynthesis TG(i-24:0/19:0/i-17:0) (SMP42705); De Novo Triacylglycerol Biosynthesis TG(i-24:0/19:0/i-18:0) (SMP42706); De Novo Triacylglycerol Biosynthesis TG(i-24:0/19:0/i-19:0) (SMP42707); De Novo Triacylglycerol Biosynthesis TG(i-24:0/19:0/i-20:0) (SMP42708); De Novo Triacylglycerol Biosynthesis TG(i-24:0/19:0/i-21:0) (SMP42709); De Novo Triacylglycerol Biosynthesis TG(i-24:0/19:0/i-22:0) (SMP42710); De Novo Triacylglycerol Biosynthesis TG(i-24:0/20:0/10:0) (SMP42711); De Novo Triacylglycerol Biosynthesis TG(i-24:0/20:0/12:0) (SMP42712); De Novo Triacylglycerol Biosynthesis TG(i-24:0/20:0/13:0) (SMP42713); De Novo Triacylglycerol Biosynthesis TG(i-24:0/20:0/14:0) (SMP42714); De Novo Triacylglycerol Biosynthesis TG(i-24:0/20:0/15:0) (SMP42715); De Novo Triacylglycerol Biosynthesis TG(i-24:0/20:0/16:0) (SMP42716); De Novo Triacylglycerol Biosynthesis TG(i-24:0/20:0/17:0) (SMP42717); De Novo Triacylglycerol Biosynthesis TG(i-24:0/20:0/18:0) (SMP42718); De Novo Triacylglycerol Biosynthesis TG(i-24:0/20:0/19:0) (SMP42719); De Novo Triacylglycerol Biosynthesis TG(i-24:0/20:0/20:0) (SMP42720); De Novo Triacylglycerol Biosynthesis TG(i-24:0/20:0/21:0) (SMP42721); De Novo Triacylglycerol Biosynthesis TG(i-24:0/20:0/22:0) (SMP42722); De Novo Triacylglycerol Biosynthesis TG(i-24:0/20:0/8:0) (SMP42723); De Novo Triacylglycerol Biosynthesis TG(i-24:0/20:0/a-13:0) (SMP42724); De Novo Triacylglycerol Biosynthesis TG(i-24:0/20:0/a-15:0) (SMP42725); De Novo Triacylglycerol Biosynthesis TG(i-24:0/20:0/a-17:0) (SMP42726); De Novo Triacylglycerol Biosynthesis TG(i-24:0/20:0/a-21:0) (SMP42727); De Novo Triacylglycerol Biosynthesis TG(i-24:0/20:0/a-25:0) (SMP42728); De Novo Triacylglycerol Biosynthesis TG(i-24:0/20:0/i-12:0) (SMP42729); De Novo Triacylglycerol Biosynthesis TG(i-24:0/20:0/i-13:0) (SMP42730); De Novo Triacylglycerol Biosynthesis TG(i-24:0/20:0/i-14:0) (SMP42731); De Novo Triacylglycerol Biosynthesis TG(i-24:0/20:0/i-15:0) (SMP42732); De Novo Triacylglycerol Biosynthesis TG(i-24:0/20:0/i-16:0) (SMP42733); De Novo Triacylglycerol Biosynthesis TG(i-24:0/20:0/i-17:0) (SMP42734); De Novo Triacylglycerol Biosynthesis TG(i-24:0/20:0/i-18:0) (SMP42735); De Novo Triacylglycerol Biosynthesis TG(i-24:0/20:0/i-19:0) (SMP42736); De Novo Triacylglycerol Biosynthesis TG(i-24:0/20:0/i-20:0) (SMP42737); De Novo Triacylglycerol Biosynthesis TG(i-24:0/20:0/i-21:0) (SMP42738); De Novo Triacylglycerol Biosynthesis TG(i-24:0/20:0/i-22:0) (SMP42739); De Novo Triacylglycerol Biosynthesis TG(i-24:0/21:0/10:0) (SMP42740); De Novo Triacylglycerol Biosynthesis TG(i-24:0/21:0/12:0) (SMP42741); De Novo Triacylglycerol Biosynthesis TG(i-24:0/21:0/13:0) (SMP42742); De Novo Triacylglycerol Biosynthesis TG(i-24:0/21:0/14:0) (SMP42743); De Novo Triacylglycerol Biosynthesis TG(i-24:0/21:0/15:0) (SMP42744); De Novo Triacylglycerol Biosynthesis TG(i-24:0/21:0/16:0) (SMP42745); De Novo Triacylglycerol Biosynthesis TG(i-24:0/21:0/17:0) (SMP42746); De Novo Triacylglycerol Biosynthesis TG(i-24:0/21:0/18:0) (SMP42747); De Novo Triacylglycerol Biosynthesis TG(i-24:0/21:0/19:0) (SMP42748); De Novo Triacylglycerol Biosynthesis TG(i-24:0/21:0/20:0) (SMP42749); De Novo Triacylglycerol Biosynthesis TG(i-24:0/21:0/21:0) (SMP42750); De Novo Triacylglycerol Biosynthesis TG(i-24:0/21:0/22:0) (SMP42751); De Novo Triacylglycerol Biosynthesis TG(i-24:0/21:0/8:0) (SMP42752); De Novo Triacylglycerol Biosynthesis TG(i-24:0/21:0/a-13:0) (SMP42753); De Novo Triacylglycerol Biosynthesis TG(i-24:0/21:0/a-15:0) (SMP42754); De Novo Triacylglycerol Biosynthesis TG(i-24:0/21:0/a-17:0) (SMP42755); De Novo Triacylglycerol Biosynthesis TG(i-24:0/21:0/a-21:0) (SMP42756); De Novo Triacylglycerol Biosynthesis TG(i-24:0/21:0/a-25:0) (SMP42757); De Novo Triacylglycerol Biosynthesis TG(i-24:0/21:0/i-12:0) (SMP42758); De Novo Triacylglycerol Biosynthesis TG(i-24:0/21:0/i-13:0) (SMP42759); De Novo Triacylglycerol Biosynthesis TG(i-24:0/21:0/i-14:0) (SMP42760); De Novo Triacylglycerol Biosynthesis TG(i-24:0/21:0/i-15:0) (SMP42761); De Novo Triacylglycerol Biosynthesis TG(i-24:0/21:0/i-16:0) (SMP42762); De Novo Triacylglycerol Biosynthesis TG(i-24:0/21:0/i-17:0) (SMP42763); De Novo Triacylglycerol Biosynthesis TG(i-24:0/21:0/i-18:0) (SMP42764); De Novo Triacylglycerol Biosynthesis TG(i-24:0/21:0/i-19:0) (SMP42765); De Novo Triacylglycerol Biosynthesis TG(i-24:0/21:0/i-20:0) (SMP42766); De Novo Triacylglycerol Biosynthesis TG(i-24:0/21:0/i-21:0) (SMP42767); De Novo Triacylglycerol Biosynthesis TG(i-24:0/21:0/i-22:0) (SMP42768); De Novo Triacylglycerol Biosynthesis TG(i-24:0/22:0/10:0) (SMP42769); De Novo Triacylglycerol Biosynthesis TG(i-24:0/22:0/12:0) (SMP42770); De Novo Triacylglycerol Biosynthesis TG(i-24:0/22:0/13:0) (SMP42771); De Novo Triacylglycerol Biosynthesis TG(i-24:0/22:0/14:0) (SMP42772); De Novo Triacylglycerol Biosynthesis TG(i-24:0/22:0/15:0) (SMP42773); De Novo Triacylglycerol Biosynthesis TG(i-24:0/22:0/16:0) (SMP42774); De Novo Triacylglycerol Biosynthesis TG(i-24:0/22:0/17:0) (SMP42775); De Novo Triacylglycerol Biosynthesis TG(i-24:0/22:0/18:0) (SMP42776); De Novo Triacylglycerol Biosynthesis TG(i-24:0/22:0/19:0) (SMP42777); De Novo Triacylglycerol Biosynthesis TG(i-24:0/22:0/20:0) (SMP42778); De Novo Triacylglycerol Biosynthesis TG(i-24:0/22:0/21:0) (SMP42779); De Novo Triacylglycerol Biosynthesis TG(i-24:0/22:0/22:0) (SMP42780); De Novo Triacylglycerol Biosynthesis TG(i-24:0/22:0/8:0) (SMP42781); De Novo Triacylglycerol Biosynthesis TG(i-24:0/22:0/a-13:0) (SMP42782); De Novo Triacylglycerol Biosynthesis TG(i-24:0/22:0/a-15:0) (SMP42783); De Novo Triacylglycerol Biosynthesis TG(i-24:0/22:0/a-17:0) (SMP42784); De Novo Triacylglycerol Biosynthesis TG(i-24:0/22:0/a-21:0) (SMP42785); De Novo Triacylglycerol Biosynthesis TG(i-24:0/22:0/a-25:0) (SMP42786); De Novo Triacylglycerol Biosynthesis TG(i-24:0/22:0/i-12:0) (SMP42787); De Novo Triacylglycerol Biosynthesis TG(i-24:0/22:0/i-13:0) (SMP42788); De Novo Triacylglycerol Biosynthesis TG(i-24:0/22:0/i-14:0) (SMP42789); De Novo Triacylglycerol Biosynthesis TG(i-24:0/22:0/i-15:0) (SMP42790); De Novo Triacylglycerol Biosynthesis TG(i-24:0/22:0/i-16:0) (SMP42791); De Novo Triacylglycerol Biosynthesis TG(i-24:0/22:0/i-17:0) (SMP42792); De Novo Triacylglycerol Biosynthesis TG(i-24:0/22:0/i-18:0) (SMP42793); De Novo Triacylglycerol Biosynthesis TG(i-24:0/22:0/i-19:0) (SMP42794); De Novo Triacylglycerol Biosynthesis TG(i-24:0/22:0/i-20:0) (SMP42795); De Novo Triacylglycerol Biosynthesis TG(i-24:0/22:0/i-21:0) (SMP42796); De Novo Triacylglycerol Biosynthesis TG(i-24:0/22:0/i-22:0) (SMP42797); De Novo Triacylglycerol Biosynthesis TG(i-24:0/8:0/10:0) (SMP42798); De Novo Triacylglycerol Biosynthesis TG(i-24:0/8:0/12:0) (SMP42799); De Novo Triacylglycerol Biosynthesis TG(i-24:0/8:0/13:0) (SMP42800); De Novo Triacylglycerol Biosynthesis TG(i-24:0/8:0/14:0) (SMP42801); De Novo Triacylglycerol Biosynthesis TG(i-24:0/8:0/15:0) (SMP42802); De Novo Triacylglycerol Biosynthesis TG(i-24:0/8:0/16:0) (SMP42803); De Novo Triacylglycerol Biosynthesis TG(i-24:0/8:0/17:0) (SMP42804); De Novo Triacylglycerol Biosynthesis TG(i-24:0/8:0/18:0) (SMP42805); De Novo Triacylglycerol Biosynthesis TG(i-24:0/8:0/19:0) (SMP42806); De Novo Triacylglycerol Biosynthesis TG(i-24:0/8:0/20:0) (SMP42807); De Novo Triacylglycerol Biosynthesis TG(i-24:0/8:0/21:0) (SMP42808); De Novo Triacylglycerol Biosynthesis TG(i-24:0/8:0/22:0) (SMP42809); De Novo Triacylglycerol Biosynthesis TG(i-24:0/8:0/8:0) (SMP42810); De Novo Triacylglycerol Biosynthesis TG(i-24:0/8:0/a-13:0) (SMP42811); De Novo Triacylglycerol Biosynthesis TG(i-24:0/8:0/a-15:0) (SMP42812); De Novo Triacylglycerol Biosynthesis TG(i-24:0/8:0/a-17:0) (SMP42813); De Novo Triacylglycerol Biosynthesis TG(i-24:0/8:0/a-21:0) (SMP42814); De Novo Triacylglycerol Biosynthesis TG(i-24:0/8:0/a-25:0) (SMP42815); De Novo Triacylglycerol Biosynthesis TG(i-24:0/8:0/i-12:0) (SMP42816); De Novo Triacylglycerol Biosynthesis TG(i-24:0/8:0/i-13:0) (SMP42817); De Novo Triacylglycerol Biosynthesis TG(i-24:0/8:0/i-14:0) (SMP42818); De Novo Triacylglycerol Biosynthesis TG(i-24:0/8:0/i-15:0) (SMP42819); De Novo Triacylglycerol Biosynthesis TG(i-24:0/8:0/i-16:0) (SMP42820); De Novo Triacylglycerol Biosynthesis TG(i-24:0/8:0/i-17:0) (SMP42821); De Novo Triacylglycerol Biosynthesis TG(i-24:0/8:0/i-18:0) (SMP42822); De Novo Triacylglycerol Biosynthesis TG(i-24:0/8:0/i-19:0) (SMP42823); De Novo Triacylglycerol Biosynthesis TG(i-24:0/8:0/i-20:0) (SMP42824)